KBase model GCF_000020005.1: Phenylalanine metabolism
Organism: Natranaerobius thermophilus JW/NM-WN-LF
3 reactions and 6 genes.
The model file names no subsystems; reactions are grouped by the subsystem or pathway that their identifiers have in BiGG, VMH, KEGG or MetaCyc, so a group may be only a fragment of its pathway.

reaction | equation | compartment | EC | gene rule | PMID
2-phenylacetamide amidohydrolase | H2O + H+ + 2-Phenylacetamide ⇌ NH3 + PACT | cytosol | 3.5.1.4 | NTHER_RS08140 | -
(S)-3-hydroxyacyl-CoA:NAD+ oxidoreductase | NAD + 4 H+ + (3S)-3-Hydroxyadipyl-CoA ⇌ NADH + 3-Oxoadipyl-CoA | cytosol | 1.1.1.157, 1.1.1.35 | NTHER_RS05200 and NTHER_RS05205 and NTHER_RS09495 | -
L-Phenylalanine:2-oxoglutarate aminotransferase | 2-Oxoglutarate + L-Phenylalanine ⇌ L-Glutamate + Phenylpyruvate | cytosol | 2.6.1.1, 2.6.1.5, 2.6.1.57 | NTHER_RS10435 and NTHER_RS09320 | -

Genes: NTHER_RS08140, NTHER_RS05200, NTHER_RS05205, NTHER_RS09495, NTHER_RS10435, NTHER_RS09320